A KEGG organism pathway
Organism: Serratia plymuthica S13 (Prokaryotes > Bacteria > Enterobacteria > Serratia)
Derived from the reference map by orthology, which does not show that the pathway is active here.

## Genes
  M621_05410: heat shock protein 90 [K04079]
  M621_01845: tRNA-Met [K14230]
  M621_06125: tRNA-Met [K14230]
  M621_06145: tRNA-Met [K14230]
  M621_20280: tRNA-Met [K14230]
  M621_20285: tRNA-Met [K14230]
  M621_20290: tRNA-Met [K14230]
  M621_22405: tRNA-Met [K14230]
  dnaK (M621_02980): molecular chaperone DnaK [K04043]
  groEL (M621_01415): molecular chaperone GroEL [K04077; EC 5.6.1.7]
  M621_14940: transporter [K07232; EC 4.3.2.7]

Name of this pathway: Integrated stress response (ISR) signaling pathway - Serratia plymuthica S13
KEGG pathway sry04156
Class: Cellular Processes > Cell growth and death
